One subsystem of blankName (saracardoso/Metabolic_Models), a genome-scale metabolic model of Homo sapiens: 15 reactions and 13 genes.

1. MAR04592, EC 1.1.1.21
   D-xylose + H+ + NADPH ⇌ NADP+ + xylitol  (cytosol)
   Genes: AKR1B1 or AKR1B10

2. MAR04591, EC 1.1.1.15
   NAD+ + xylitol → H+ + L-xylulose + NADH  (cytosol)
   Genes: PECR or MECR
   Evidence: PMID 13373783 Closed in the default model.

3. MAR04590, EC 1.1.1.10
   H+ + L-xylulose + NADPH → NADP+ + xylitol  (cytosol)
   Genes: DCXR
   Evidence: PMID 28341, 4397414, 6821187

4. MAR04593, EC 1.1.1.9
   NAD+ + xylitol → D-xylulose + H+ + NADH  (cytosol)
   Genes: SORD Closed in the default model.

5. MAR04595, EC 2.7.1.17
   ADP + D-xylulose-5-phosphate + H+ ⇌ ATP + D-xylulose  (cytosol)
   Genes: XYLB

6. MAR08342
   H+ + L-xylulose + NADH ⇌ L-arabitol + NAD+  (cytosol)

7. MAR08353
   3-dehydro-L-gulonate + H+ ⇌ CO2 + L-xylulose  (cytosol)

8. MAR08341, EC 1.1.1.21, 1.1.1.2
   H+ + L-arabinose + NADPH → L-arabitol + NADP+  (cytosol)
   Genes: AKR7A2 or AKR1B1 or AKR1A1

9. MAR08344
   glucuronate + H+ + NADPH ⇌ L-gulonate + NADP+  (endoplasmic reticulum)
   Genes: AKR1A1

10. MAR08352
   3-dehydro-L-gulonate + H+ + NADH ⇌ L-gulonate + NAD+  (cytosol)
   Genes: CRYL1

11. MAR06537, EC 1.1.1.2
   glucuronate + H+ + NADPH ⇌ L-gulonate + NADP+  (cytosol)
   Genes: AKR1A1
   Evidence: PMID 1748675

12. MAR08726
   ATP + D-ribulose → ADP + H+ + ribulose-5-phosphate  (cytosol)
   Genes: RBKS

13. MAR08727, EC 2.4.1.117
   H2O + UDP-glucuronate → D-glucuronate 1-phosphate + 2 H+ + UMP  (cytosol)
   Genes: ALG5

14. MAR08728
   D-glucuronate 1-phosphate + H2O → glucuronate + Pi  (cytosol)

15. MAR08729, EC 4.1.1.35
   H2O + UDP-glucuronate → glucuronate + H+ + UDP  (cytosol)
   Genes: UXS1

Subsystem: Pentose and glucuronate interconversions